Vitamin A metabolism in Escherichia coli KTE222
Subsystem of AGORA2 Escherichia coli KTE222, a genome-scale metabolic model of Escherichia coli KTE222, version 2.01. It holds 6 reactions and 12 genes.

- NAD+ + All-trans-Retinol <-> H+ + NADH + All-trans-Retinal in the cytosol. Retinol Dehydrogenase (All-Trans) (EC 1.1.1.1, 1.1.1.105), encoded by A17I_RS05880 or A17I_RS17500 or A17I_RS07360 or WP_000855625.1 or A17I_RS14055 or A17I_RS11765 or WP_000737352.1.
- H2O + NAD+ + All-trans-Retinal -> 2 H+ + NADH + all-trans-retinoate in the cytosol. Retinal Dehydrogenase (EC 1.2.1.36), encoded by A17I_RS06485.
- All-trans-Retinol <-> 11-cis-retinol in the cytosol. Retinol Isomerase (11-Cis) (EC 5.2.1.7), encoded by WP_001216325.1.
- Palmitoyl-CoA (n-C16:0CoA) + 11-cis-retinol <-> 11-Cis-Retinyl-Palmitate + CoA in the cytosol. Long-Chain-Alcohol O-Fatty-Acyltransferase (EC 2.3.1.75, 2.3.1.76, 2.3.1.135), encoded by WP_000582978.1 or WP_000086722.1 or A17I_RS01755.
- Acyl coenzyme A + All-trans-Retinol <-> Retinyl Ester + CoA + H+ in the cytosol. Acyl-CoA:retinol O-acyltransferase, encoded by WP_000582978.1 or A17I_RS01755 or WP_000086722.1.
- 9-cis-Retinal + H2O + NAD+ <-> 9-cis-retinoate + 2 H+ + NADH in the cytosol. retinal:NAD+ oxidoreductase, encoded by A17I_RS06485.